AGORA2 Lactobacillus paracasei subsp tolerans Lpl7: Vitamin B2 metabolism
Organism: Lactobacillus paracasei subsp tolerans Lpl7
4 reactions and 6 genes.
Reactions are grouped by the subsystem they have in other AGORA2 strains.

- 4 Fe2+ + 4 H+ + O2 => 4 Fe3+ + 2 H2O in the cytoplasm. Ferroxidase (EC 1.16.3.1), encoded by LPL7_RS04850. MetaNetX MNXR2250.
- ATP + GTP => AMP + Guanosine 3-diphosphate 5-triphosphate + H+ in the cytoplasm. GTP diphosphokinase (EC 2.7.6.5), encoded by LPL7_RS12940 or WP_003598823.1 or WP_003564145.1 or LPL7_RS10670. MetaNetX MNXR69192.
- ATP + Riboflavin => ADP + FMN + H+ in the cytoplasm. Riboflavin Kinase (EC 2.7.1.26), encoded by 1256230.3.282_17_19.peg. KEGG R00549; MetaNetX MNXR103429.
- ATP + FMN + H+ => FAD + Diphosphate in the cytoplasm. FMN Adenylyltransferase (EC 2.7.7.2), encoded by 1256230.3.282_17_19.peg. Rhea 17240; KEGG R00161; MetaNetX MNXR95501.

Genes: LPL7_RS04850, 1256230.3.282_17_19.peg, LPL7_RS12940, WP_003598823.1, WP_003564145.1, LPL7_RS10670